Alanine, aspartate and glutamate metabolism in Mesotoga prima MesG1.Ag.4.2
Subsystem of Path2Models BMID000000142744, a genome-scale metabolic model of Mesotoga prima MesG1.Ag.4.2. It holds 18 reactions and 17 genes.
The model assigns no subsystems; reactions are grouped by the KEGG pathway of their KEGG reaction, so a group may be only a fragment of its pathway. Arrows are two-way because the pipeline did not curate directions.

reaction | equation | compartment | EC | gene rule | PMID
MNXR514_i: N6-(1,2-dicarboxyethyl)AMP AMP-lyase (fumarate-forming) | AMP + fumarate(2-) <-> N(6)-(1,2-dicarboxylatoethyl)-AMP(4-) | intracellular | 4.3.2.2 | purB | -
MNXR54990_i: IMP:L-aspartate ligase (GDP-forming) | H(+) + IMP(2-) + L-aspartate(1-) + GTP <-> 2 H(+) + GDP(2-) + N(6)-(1,2-dicarboxylatoethyl)-AMP(4-) + phosphate | intracellular | 6.3.4.4 | THEBA_RS10590 | -
MNXR6487_i: aspartate racemase | D-aspartate(1-) <-> L-aspartate(1-) | intracellular | 5.1.1.13 | THEBA_RS11630 | -
MNXR33036_i: L-aspartate:L-glutamine amido-ligase (AMP-forming) | H2O + ATP + L-glutamine zwitterion + L-aspartate(1-) <-> H(+) + diphosphate(3-) + AMP + L-asparagine zwitterion + L-glutamate | intracellular | 6.3.5.4 | THEBA_RS00910 or THEBA_RS00950 or THEBA_RS04065 or gltA or THEBA_RS09085 | -
MNXR842_i: L-Asparagine amidohydrolase | NH4(+) + L-aspartate(1-) <-> L-asparagine zwitterion + H2O | intracellular | 3.5.1.1, 3.5.1.38, 3.5.5.4 | THEBA_RS04065 or THEBA_RS00910 or THEBA_RS00950 | -
MNXR844_i: L-aspartate:ammonia ligase (AMP-forming) | H(+) + diphosphate(3-) + AMP + L-asparagine zwitterion <-> NH4(+) + ATP + L-aspartate(1-) | intracellular | 6.3.1.1, 6.3.5.4 | THEBA_RS00910 or THEBA_RS00950 or THEBA_RS04065 | -
MNXR32641_i: L-Aspartate:2-oxoglutarate aminotransferase | oxaloacetate + L-glutamate <-> 2-oxoglutarate + L-aspartate(1-) | intracellular | 2.6.1.1 | THEBA_RS02340 or aspC | -
MNXR31609_i: L-Glutamate:NADP+ oxidoreductase (transaminating) | H(+) + 2-oxoglutarate + L-glutamine zwitterion + NADPH <-> NADP(+) + 2 L-glutamate | intracellular | 1.4.1.13 | gltA or THEBA_RS09085 or THEBA_RS02340 or aspC or THEBA_RS07430 or THEBA_RS00910 or THEBA_RS00950 | -
MNXR31608_i: L-glutamate:NAD+ oxidoreductase (transaminating) | H(+) + NADH(2-) + 2-oxoglutarate + L-glutamine zwitterion <-> NAD(+) + 2 L-glutamate | intracellular | 1.4.1.14 | gltA or THEBA_RS09085 or THEBA_RS02340 or aspC or THEBA_RS07430 or THEBA_RS00910 or THEBA_RS00950 | -
MNXR32818_i: L-glutamate:NAD+ oxidoreductase (deaminating) | H2O + NAD(+) + L-glutamate <-> H(+) + NADH(2-) + NH4(+) + 2-oxoglutarate | intracellular | 1.4.1.2, 1.4.1.3, 1.4.1.4 | THEBA_RS07430 or gltA or THEBA_RS02340 or aspC or THEBA_RS09085 | -
MNXR33333_i: L-Glutamate:NADP+ oxidoreductase (deaminating) | H2O + NADP(+) + L-glutamate <-> H(+) + NH4(+) + 2-oxoglutarate + NADPH | intracellular | 1.4.1.13, 1.4.1.2, 1.4.1.3, 1.4.1.4 | THEBA_RS07430 or gltA or THEBA_RS02340 or aspC or THEBA_RS09085 | -
MNXR32635_i: L-Alanine:2-oxoglutarate aminotransferase | pyruvate + L-glutamate <-> 2-oxoglutarate + L-alanine zwitterion | intracellular | 2.6.1.2 | THEBA_RS02340 or aspC | -
MNXR32767_i: L-Glutamate:ammonia ligase (ADP-forming) | H(+) + L-glutamine zwitterion + ADP + phosphate <-> NH4(+) + ATP + L-glutamate | intracellular | 6.3.1.2 | glnA | -
MNXR32068_i: (S)-1-pyrroline-5-carboxylate:NAD+ oxidoreductase | 2 H2O + (S)-1-pyrroline-5-carboxylate + NAD(+) <-> H(+) + NADH(2-) + L-glutamate | intracellular | 1.5.1.-, 1.5.1.12 | pruA | -
MNXR32829_i: (S)-1-pyrroline-5-carboxylate:NADP+ oxidoreductase | 2 H2O + (S)-1-pyrroline-5-carboxylate + NADP(+) <-> H(+) + NADPH + L-glutamate | intracellular | 1.5.1.12 | pruA | -
MNXR37162_i: L-glutamine:D-fructose-6-phosphate isomerase (deaminating) | L-glutamine zwitterion + beta-D-fructofuranose 6-phosphate(2-) <-> 2-ammonio-2-deoxy-D-glucopyranose 6-phosphate(1-) + L-glutamate | intracellular | 2.6.1.16 | glmS or THEBA_RS07130 or THEBA_RS09525 | -
MNXR32746_i: L-Glutamine amidohydrolase | H2O + L-glutamine zwitterion <-> NH4(+) + L-glutamate | intracellular | 1.4.1.13, 1.4.7.1, 3.5.1.2, 3.5.1.38, 4.3.3.6, 6.3.5.4, 6.3.5.5 | glnA | -
MNXR6370_i: Carbon-dioxide:ammonia ligase (ADP-forming,carbamate-phosphorylating) | 3 H(+) + carbamoyl phosphate(2-) + 2 ADP + phosphate <-> CO(2) + NH4(+) + H2O + 2 ATP | intracellular | 6.3.4.16 | arcC | -